One subsystem of CG (cumbof/muODE), a genome-scale metabolic model of an organism or community that the file does not name: 13 reactions and 2 genes.

- H2O + H+ + Adenosine => NH3 + Inosine in the cytosol. Adenosine aminohydrolase (EC 3.5.4.4), no gene assigned. KEGG R01560; MetaNetX MNXR95432.
- Phosphate + Inosine <=> Ribose 1-phosphate + HYXN in the cytosol. inosine:phosphate alpha-D-ribosyltransferase (EC 2.4.2.1), encoded by CP102272_1_3003 or CP102272_1_5099. KEGG R01863; MetaNetX MNXR103347.
- Phosphate + Deoxyinosine <=> HYXN + deoxyribose-1-phosphate in the cytosol. Deoxyinosine:orthophosphate ribosyltransferase (EC 2.4.2.1), encoded by CP102272_1_3003 or CP102272_1_5099. KEGG R02748; MetaNetX MNXR103348.
- Phosphate + Deoxyguanosine <=> Guanine + deoxyribose-1-phosphate in the cytosol. Deoxyguanosine:orthophosphate ribosyltransferase (EC 2.4.2.1), encoded by CP102272_1_3003 or CP102272_1_5099. KEGG R01969; MetaNetX MNXR103346.
- Phosphate + Guanosine <=> Ribose 1-phosphate + Guanine in the cytosol. guanosine:phosphate alpha-D-ribosyltransferase (EC 2.4.2.1), encoded by CP102272_1_3003 or CP102272_1_5099. KEGG R02147; MetaNetX MNXR103345.
- Phosphate + Adenosine <=> Adenine + Ribose 1-phosphate in the cytosol. Adenosine:phosphate alpha-D-ribosyltransferase (EC 2.4.2.1), encoded by CP102272_1_3003 or CP102272_1_5099. KEGG R01561; MetaNetX MNXR103343.
- Phosphate + Deoxyadenosine <=> Adenine + deoxyribose-1-phosphate in the cytosol. Deoxyadenosine:orthophosphate ribosyltransferase (EC 2.4.2.1), encoded by CP102272_1_3003 or CP102272_1_5099. KEGG R02557; MetaNetX MNXR103344.
- Phosphate + Deoxyuridine <=> Uracil + deoxyribose-1-phosphate in the cytosol. deoxyuridine:orthophosphate 2-deoxy-D-ribosyltransferase (EC 2.4.2.3, 2.4.2.2), encoded by CP102272_1_3003 or CP102272_1_5099. KEGG R02484; MetaNetX MNXR97818.
- Phosphate + Nebularine <=> Ribose 1-phosphate + Purine in the cytosol. purine-nucleoside:phosphate ribosyltransferase (EC 2.4.2.1), encoded by CP102272_1_3003 or CP102272_1_5099. KEGG R08368; MetaNetX MNXR103350.
- Phosphate + N-Ribosylnicotinamide => H+ + Ribose 1-phosphate + Nicotinamide in the cytosol. N-Ribosylnicotinamide:orthophosphate ribosyltransferase (EC 2.4.2.1), encoded by CP102272_1_3003 or CP102272_1_5099. KEGG R02294; MetaNetX MNXR103048.
- Phosphate + Nicotinate D-ribonucleoside => H+ + Ribose 1-phosphate + Niacin in the cytosol. Nicotinate D-ribonucleoside:orthophosphate ribosyltransferase (EC 2.4.2.1), encoded by CP102272_1_3003 or CP102272_1_5099. KEGG R02295; MetaNetX MNXR102011.
- Phosphate + Xanthosine => Ribose 1-phosphate + XAN in the cytosol. Xanthosine:orthophosphate ribosyltransferase (EC 2.4.2.1), encoded by CP102272_1_3003 or CP102272_1_5099. KEGG R02297; MetaNetX MNXR103349.
- H2O + H+ + Deoxyadenosine => NH3 + Deoxyinosine in the cytosol. Deoxyadenosine aminohydrolase (EC 3.5.4.4), no gene assigned. KEGG R02556; MetaNetX MNXR97076.

Genes: CP102272_1_3003, CP102272_1_5099

Subsystem: purine deoxyribonucleosides degradation I